One subsystem of AGORA2 Staphylococcus epidermidis NIH08001, a genome-scale metabolic model of Staphylococcus epidermidis NIH08001, version 2.01: 7 reactions and 10 genes.

1. 2-(Acetamidomethylene)succinate amidohydrolase (deaminating,decarboxylating)
   2-(Acetamidomethylene)succinate + 2 Water + proton → Acetate + Carbon dioxide + Ammonium + Succinic semialdehyde  (cytosol)
   Genes: EQW00_RS07275
   MetaNetX MNXR93730

2. 4-Hydroxy-L-threonine synthase, EC 4.2.3.1
   Water + O-Phospho-4-hydroxy-L-threonine → 4-Hydroxy-L-threonine + hydrogenphosphate  (cytosol)
   Genes: HMPREF1390_RS09375 or thrC
   MetaNetX MNXR239

3. Erythronate 4-phosphate (4per) dehydrogenase, EC 1.1.1.290
   4-Phospho-D-erythronate + Nicotinamide adenine dinucleotide ⇌ proton + Nicotinamide adenine dinucleotide - reduced + 2-Oxo-3-hydroxy-4-phosphobutanoate  (cytosol)
   Genes: 1155135.3.100_4.peg or 1155135.3.2074_4.peg
   MetaNetX MNXR4160

4. Pyridoxine biosynthesis glutamine amidotransferase, EC 2.4.2.-
   Glyceraldehyde 3-phosphate + L-glutamine + D-ribulose 5-phosphate(2-) → L-glutamate + 3 Water + proton + hydrogenphosphate + Pyridoxal 5-phosphate  (cytosol)
   Genes: HMPREF1390_RS05635 or HMPREF1390_RS05630
   MetaNetX MNXR79873

5. Pyridoxamine Kinase, EC 2.7.1.35
   ATP + Pyridoxamine → ADP + proton + Pyridoxamine 5-phosphate  (cytosol)
   Genes: thrB or HMPREF1390_RS09380
   Rhea 25107; KEGG R02493; MetaNetX MNXR103357

6. Pyridoxal Kinase, EC 2.7.1.35
   ATP + Pyridoxal → ADP + proton + Pyridoxal 5-phosphate  (cytosol)
   Genes: 1155135.3.1187_12.peg
   Rhea 10227; KEGG R00174; MetaNetX MNXR103361

7. Pyridoxine Kinase, EC 2.7.1.35
   ATP + Pyridoxine → ADP + proton + Pyridoxine 5-phosphate  (cytosol)
   Genes: HMPREF1390_RS09380 or thrB
   Rhea 25111; KEGG R01909; MetaNetX MNXR103362

Subsystem: Vitamin B6 metabolism